Propanoate metabolism in Anaerotruncus colihominis
Subsystem of 169435.91 (emmamglass/ProbioticsAndWomensHealth), a genome-scale metabolic model of Anaerotruncus colihominis. It holds 8 reactions and 19 genes.
The model file names no subsystems; reactions are grouped by the subsystem or pathway that their identifiers have in BiGG, VMH, KEGG or MetaCyc, so a group may be only a fragment of its pathway.
Gene identifiers with a prefix, such as cmiu:B1H56_13645, appear to be sequence matches in KEGG and can belong to other species.

1. ATP:propanoate adenyltransferase (rxn35418_c), EC 6.2.1.1, 6.2.1.17
   Propionate + ATP → Propionyladenylate + PPi  (cytosol)
   Genes: cmiu:B1H56_13645 or ccel:CCDG5_0877 or rch:RUM_09930

2. Propionyladenylate:Coa Propionyltransferase (rxn35424_c), EC 6.2.1.1, 6.2.1.17
   CoA + Propionyladenylate ⇌ AMP + H+ + Propionyl-CoA  (cytosol)
   Genes: cmiu:B1H56_13645 or ccel:CCDG5_0877 or rch:RUM_09930

3. PTAALT-RXN (rxn28107_c), EC 2.3.1.-, 2.3.1.222, 2.3.1.8
   Phosphate + Propionyl-CoA ⇌ Propionyl phosphate + CoA  (cytosol)
   Genes: rtg:NCTC13098_06494 or rus:RBI_I00814

4. ATP:propanoate phosphotransferase (rxn28091_c), EC 2.7.2.1, 2.7.2.15
   ATP + Propionate ⇌ ADP + Propionyl phosphate  (cytosol)
   Genes: esr:ES1_07320 or ral:Rumal_1651

5. 2-oxobutanoate:ferredoxin 2-oxidoreductase (CoA-propanoylating) (rxn14178_c), EC 1.2.7.1, 1.2.7.2
   CoA + 2-Oxobutyrate + 2 Oxidizedferredoxin ⇌ CO2 + H+ + Propionyl-CoA + 2 Reducedferredoxin  (cytosol)
   Genes: obj:EIO64_15950 or obj:EIO64_15965 or ova:OBV_04860 or cbol:CGC65_18970 or cbol:CGC65_18955 or mta:Moth_0378 or obj:EIO64_15955 or cbol:CGC65_18965

6. 2-Hydroxybutyrate:NAD+ oxidoreductase (rxn00741_c), EC 1.1.1.27
   2-Hydroxybutyrate + NAD ⇌ NADH + H+ + 2-Oxobutyrate  (cytosol)
   Genes: cbt:CLH_3305 or bhu:bhn_I0363

7. 2-Hydroxybutane-1,2,3-tricarboxylate hydro-lyase (rxn33492_c), EC 4.2.1.79
   2-Methylcitrate ⇌ cis-2-Methylaconitate + H2O  (cytosol)
   Genes: dav:DESACE_09315

8. Glycerone-Phosphate Phosphate-Lyase (Methylglyoxal-Forming) (rxn00748_c), EC 4.2.3.3
   Glycerone-phosphate → Phosphate + 2-Oxopropanal  (cytosol)
   Genes: ral:Rumal_0469